SRR9220383.asm1 (Gibbons-Lab/2021_microbiome_course_data): Carbohydrates and related molecules
Organism: an organism or community that the file does not name
6 reactions and 4 genes.
The model file names no subsystems; reactions are grouped by the subsystem or pathway that their identifiers have in BiGG, VMH, KEGG or MetaCyc, so a group may be only a fragment of its pathway.

1. Arabinose reductase, EC 1.1.1.2, 1.1.1.21
   L-Arabinose + H+ + NADPH <-> L Arabinitol + NADP+  (cytosol)
   Genes: k141_4_108
   MetaNetX MNXR95911

2. Gluconokinase, EC 2.7.1.12
   ATP + D Gluconate <-> 6-Phospho-D-gluconate + ADP + H+  (cytosol)
   Rhea 19433, 19434; KEGG R01737; MetaNetX MNXR100390

3. Alpha N arabinofuranosidase
   Alpha L Arabinan + 3 H2O -> 3 L-Arabinose  (extracellular space)
   Genes: k141_12_535
   MetaNetX MNXR100955

4. Methyl cis aconitase
   2-Methylcitrate <-> Methylisocitrate  (cytosol)
   MetaNetX MNXR95385

5. Maltodextrin glucosidase  dextrin
   Dextrin + 2 H2O -> 2 D-Glucose  (cytosol)
   Genes: k141_11_42
   MetaNetX MNXR101624

6. Tartrate decarboxylase, EC 4.1.1.73
   H+ + L-tartrate -> CO2 + (R)-Glycerate  (cytosol)
   Genes: k141_4_43
   Rhea 13317, 13318; KEGG R01751; MetaNetX MNXR104719

Genes: k141_4_108, k141_12_535, k141_11_42, k141_4_43